Galactose metabolism in Lactobacillus helveticus DSM 20075
Subsystem of AGORA2 Lactobacillus helveticus DSM 20075, a genome-scale metabolic model of Lactobacillus helveticus DSM 20075, version 2.01. It holds 8 reactions and 9 genes.
Reactions are grouped by the subsystem they have in other AGORA2 strains.

1. Ketohexokinase (D-Tagatose) (KHK3)
   ATP + D-tagatose => ADP + proton + D-Tagatose 1-phosphate  (cytoplasm)

2. D-Tagatose 1-Phosphate D-Glyceraldehyde-3-Phosphate-Lyase (FBA5)
   D-Tagatose 1-phosphate <=> Dihydroxyacetone phosphate + D-Glyceraldehyde  (cytoplasm)

3. b-galactosidase (LACZ), EC 3.2.1.23
   Water + Lactose => D-Galactose + D-glucose  (cytoplasm)
   Genes: 585520.4.peg.1291 or (585520.4.peg.1298 and 585520.4.peg.1299)

4. Galactokinase (GALK), EC 2.7.1.6
   ATP + D-Galactose => ADP + D-galactopyranose 1-phosphate + proton  (cytoplasm)
   Genes: 585520.4.peg.1722

5. Galactose-1-Phosphate Uridylyltransferase (GALT), EC 2.7.7.10, 2.7.7.64
   D-galactopyranose 1-phosphate + proton + UTP <=> Diphosphate + UDP-D-galactose(2-)  (cytoplasm)
   Genes: (585520.4.peg.1210 and 585520.4.peg.1721) or 585520.4.peg.1409

6. UDPglucose 4-Epimerase (UDPG4E), EC 5.1.3.2
   UDPglucose <=> UDP-D-galactose(2-)  (cytoplasm)
   Genes: 585520.4.peg.1300

7. UDPglucose-Hexose-1-Phosphate Uridylyltransferase (UGLT), EC 2.7.7.12
   D-galactopyranose 1-phosphate + UDPglucose <=> D-Glucose 1-phosphate + UDP-D-galactose(2-)  (cytoplasm)

8. UTP-Glucose-1-Phosphate Uridylyltransferase (GALU), EC 2.7.7.9
   D-Glucose 1-phosphate + proton + UTP <=> Diphosphate + UDPglucose  (cytoplasm)
   Genes: 585520.4.peg.1174

Genes: 585520.4.peg.1722, 585520.4.peg.1210, 585520.4.peg.1721, 585520.4.peg.1409, 585520.4.peg.1174, 585520.4.peg.1291, 585520.4.peg.1298, 585520.4.peg.1299, 585520.4.peg.1300